Achromobacter xylosoxidans GCA_001276035.1 (cristalzucsd/Achromobacter_xylosoxidans): Nitrogen metabolism
Organism: Achromobacter xylosoxidans
16 reactions and 17 genes.
The model file names no subsystems; reactions are grouped by the subsystem or pathway that their identifiers have in BiGG, VMH, KEGG or MetaCyc, so a group may be only a fragment of its pathway.

reaction | equation | compartment | EC | gene rule | PMID
Allantoinase | H2O + Allantoin -> H+ + Allantoate | cytoplasm | 3.5.2.5 | G_KOQ48718__46__1 [KOQ48718.1] | -
Allantoate amidinohydrolase | 2 H+ + H2O + Allantoate -> Ammonium + S-ureidoglycine + CO2 | cytoplasm | - | G_KOQ37151__46__1 [KOQ37151.1] | -
Ureidoglycine aminohydrolase | H2O + S-ureidoglycine -> Ammonium + (-)-Ureidoglycolate | cytoplasm | - | - | -
Ureidoglycolate hydrolase | 2 H+ + H2O + (-)-Ureidoglycolate -> Glyoxylate + 2 Ammonium + CO2 | cytoplasm | 3.5.3.19, 3.5.1.116 | - | -
Nitric oxide dioxygenase | 2 O2 + 2 Nitric oxide + NADPH -> H+ + NADP+ + 2 Nitrate | cytoplasm | 1.14.12.17 | G_KOQ51146__46__1 [KOQ51146.1] | -
Nitric oxide dioxygenase | 2 O2 + 2 Nitric oxide + NADH -> H+ + NAD+ + 2 Nitrate | cytoplasm | 1.14.12.17 | G_KOQ51146__46__1 [KOQ51146.1] | -
Phenethylamine oxidase | Phenethylamine + H2O + O2 -> Ammonium + Phenylacetaldehyde + Hydrogen peroxide | periplasm | 1.4.3.4, 1.4.3.22, 1.4.3.21, 1.4.3.6 | - | -
Urea carboxylase | Urea + ATP + Bicarbonate <-> H+ + ADP + Phosphate + Allophanate | cytoplasm | 6.3.4.6 | G_KOQ38757__46__1 [KOQ38757.1] | -
Allophanate hydrolase | 3 H+ + H2O + Allophanate <-> 2 Ammonium + 2 CO2 | cytoplasm | 3.5.1.54 | ((G_KOQ50336__46__1 [KOQ50336.1] or G_KOQ53644__46__1 [KOQ53644.1]) and (G_KOQ53645__46__1 [KOQ53645.1] or G_KOQ50335__46__1 [KOQ50335.1])) or G_KOQ38758__46__1 [KOQ38758.1] | -
Nitrate reductase (Ubiquinol-8) | H2O [periplasm] + Nitrite [periplasm] + Ubiquinone-8 [cytoplasm] <-> Ubiquinol-8 [cytoplasm] + Nitrate [periplasm] | several | - | - | -
Oxamate transcarbamoylase | Phosphate + Oxalureate -> Oxamate + Carbamoyl phosphate | cytoplasm | 2.1.3.5 | G_KOQ38284__46__1 [KOQ38284.1] | -
Carbamate kinase | Ammonium + ATP + CO2 <-> 2 H+ + ADP + Carbamoyl phosphate | cytoplasm | 2.7.2.2 | G_KOQ52729__46__1 [KOQ52729.1] | -
Nitrate reductase (NADH) | 5 H+ + 3 NADPH + Nitrite <-> Ammonium + 3 NADP+ + 2 H2O | cytoplasm | 1.7.1.4 | G_KOQ42459__46__1 [KOQ42459.1] and G_KOQ42460__46__1 [KOQ42460.1] | -
NADH:flavorubredoxin oxidoreductase | H+ + 2 Nitric oxide + NADH -> NAD+ + Nitrous oxide + H2O | cytoplasm | 1.7.1.14 | G_KOQ53403__46__1 [KOQ53403.1] and G_KOQ47849__46__1 [KOQ47849.1] | -
Cyanate aminohydrolase | 3 H+ + Cyanate + Bicarbonate -> Ammonium + 2 CO2 | cytoplasm | 4.2.1.104 | G_KOQ40618__46__1 [KOQ40618.1] | -
Formamidase | H2O + Formamide -> Ammonium + Formate | cytoplasm | 3.5.1.49 | G_KOQ47781__46__1 [KOQ47781.1] | -